One subsystem of 2702.499 (emmamglass/bacterialvaginosis_interactions), a genome-scale metabolic model of Gardnerella vaginalis: 3 reactions and 4 genes.
The model file names no subsystems; reactions are grouped by the subsystem or pathway that their identifiers have in BiGG, VMH, KEGG or MetaCyc, so a group may be only a fragment of its pathway.
Gene identifiers with a prefix, such as gvg:HMPREF0421_20576, appear to be sequence matches in KEGG and can belong to other species.

1. D-fructose-6-phosphate D-erythrose-4-phosphate-lyase (adding phosphate, acetyl-phosphate-forming), EC 4.1.2.22
   6-O-phosphonato-beta-D-fructofuranose + Phosphate => H2O + Acetylphosphate + D-Erythrose4-phosphate  (cytosol)
   Genes: gvg:HMPREF0421_20576

2. Sedoheptulose 1,7-Bisphosphate D-Glyceraldehyde-3-Phosphate-Lyase, EC 4.1.2.-, 4.1.2.13
   Glycerone-phosphate + D-Erythrose4-phosphate <=> Sedoheptulose 1,7-bisphosphate  (cytosol)
   Genes: gvg:HMPREF0421_20056

3. Transketolase, Putative, EC 2.2.1.1
   D-fructose-6-phosphate + Glyceraldehyde3-phosphate <=> D-Xylulose5-phosphate + D-Erythrose4-phosphate  (cytosol)
   Genes: apv:Apar_0129 or gva:HMPREF0424_0902

Subsystem: Carbon fixation in photosynthetic organisms